180_genome (pavan-kumar-s/community_modelling): L-tyrosine degradation IV (to 4-methylphenol)
Organism: an organism or community that the file does not name
3 reactions and 5 genes.

1. L-Tryptophan:2-oxoglutarate aminotransferase (rxn00483_c0), EC 2.6.1.1, 2.6.1.57, 2.6.1.27
   2-Oxoglutarate + L-Tryptophan <-> L-Glutamate + Indolepyruvate  (cytosol)
   Genes: NODE_1_82255_83433 or NODE_1_886955_885795 or NODE_1_1849522_1850661

2. 5-Hydroxy-L-tryptophan:2-oxoglutarate aminotransferase (rxn01947_c0), EC 2.6.1.1, 2.6.1.57, 2.6.1.27
   2-Oxoglutarate + 5-Hydroxy-L-tryptophan <-> L-Glutamate + 5-Hydroxyindolepyruvate  (cytosol)
   Genes: NODE_1_82255_83433 or NODE_1_886955_885795 or NODE_1_1849522_1850661

3. 4-hydroxyphenylacetate carboxy-lyase (rxn05061_c0), EC 4.1.1.83
   H+ + 4-Hydroxyphenylacetate -> CO2 + p-Cresol  (cytosol)
   Genes: NODE_1_2205306_2202931 or NODE_1_2201951_2199543

Genes: NODE_1_82255_83433, NODE_1_886955_885795, NODE_1_1849522_1850661, NODE_1_2205306_2202931, NODE_1_2201951_2199543